A KEGG organism pathway
Organism: Terriglobus albidus (Prokaryotes > Bacteria > Acidobacteriota > Terriglobus)
Projected from a reference pathway through KEGG orthologs, so not all of it need apply to this organism.

Reaction sequence 1:
Step 1: Sulfate => Adenylyl sulfate. ATP + Sulfate <=> Diphosphate + Adenylyl sulfate (R00529, EC 2.7.7.4). Catalysed by sulfate adenylyltransferase subunit 1: cysN (FTW19_00855); sulfate adenylyltransferase subunit 2: cysD (FTW19_00850).
Step 2: Adenylyl sulfate => 3'-Phosphoadenylyl sulfate. ATP + Adenylyl sulfate <=> ADP + 3'-Phosphoadenylyl sulfate (R00509, EC 2.7.1.25). Catalysed by adenylylsulfate kinase: cysC (FTW19_20065).
Step 3: 3'-Phosphoadenylyl sulfate => Sulfite. Thioredoxin + 3'-Phosphoadenylyl sulfate <=> Thioredoxin disulfide + Sulfite + Adenosine 3',5'-bisphosphate (R02021, EC 1.8.4.8). Catalysed by phosphoadenosine phosphosulfate reductase: FTW19_00860.
Step 4: Sulfite => Hydrogen sulfide. Hydrogen sulfide + 3 NADP+ + 3 H2O <=> Sulfite + 3 NADPH + 3 H+ (R00858, EC 1.8.1.2). Catalysed by sulfite reductase (NADPH) flavoprotein alpha-component: FTW19_05140, FTW19_11080. Alternatively: Hydrogen sulfide + 6 Oxidized ferredoxin + 3 H2O <=> Sulfite + 6 Reduced ferredoxin + 6 H+ (R00859, EC 1.8.7.1). Catalysed by sulfite reductase (ferredoxin): FTW19_12920.

Further reactions:
* Hydrogen sulfide => L-Cysteine. O-Acetyl-L-serine + Hydrogen sulfide <=> L-Cysteine + Acetate (R00897, EC 2.5.1.47). Catalysed by cysteine synthase: FTW19_02790.

This pathway is Sulfur cycle - Terriglobus albidus.
KEGG pathway talb01320
Class: Pathway map

Sulfur is one of the six most common chemical elements CHNOPS that constitute living organisms. This map shows a biogeochemical cycle of sulfur compounds and how different microorganisms are responsible for chemical transformations under different environments including atmospheric, hydrospheric and lithospheric environments. Details of chemical reactions and responsible enzymes are shown in map00920 for Sulfur metabolism. Here chemical transformations are represented by KEGG modules, including sulfur reduction from elemental sulfur to hydrogen sulfide by sulfur-reducing bacteria and archaea, sulfide oxidation from hydrogen sulfide to elemental sulfur by sulfur-oxidizing phototrophs, sulfur oxidataion from thiosulfate to sulfate by sulfur-oxidizing chemotrophs, dissimilatory sulfate reduction by sulfate-reducing bacteria and archaea, and assimilatory sulfate reduction by both prokaryotes and eukaryotes excluding animals.

Modules complete in this genome:
* Cysteine biosynthesis, serine => cysteine (M00021)
* Assimilatory sulfate reduction, sulfate => H2S (M00176)
